Path2Models BMID000000140320: Reactions with no subsystem (part 3 of 3)
Organism: Listeria monocytogenes serotype 1/2a (strain 08-5578)
343 reactions and 171 genes.

228. MNXR24844_i, EC 2.7.7.72
   ATP + a tRNA precursor + 2 CTP(3-) <=> 3 diphosphate(3-) + a tRNA containing a 3' CCA end  (intracellular)
   Genes: MetaCyc_GJ8G_2136_MONOMER

229. diphosphate phosphohydrolase, EC 3.6.1.1
   H(+) + 2 phosphate <=> diphosphate(3-) + H2O  (intracellular)
   Genes: MetaCyc_GJ8G_1593_MONOMER

230. Deoxynucleoside triphosphate:DNA deoxynucleotidyltransferase, EC 2.7.7.31, 2.7.7.49, 2.7.7.7
   2'-deoxyribonucleoside triphosphate + DNA <=> diphosphate(3-) + DNA  (intracellular)
   Genes: MetaCyc_GJ8G_3100_MONOMER or MetaCyc_GJ8G_1463_MONOMER or MetaCyc_GJ8G_1626_MONOMER or MetaCyc_GJ8G_1714_MONOMER or MetaCyc_GJ8G_2130_MONOMER or MetaCyc_GJ8G_2915_MONOMER or MetaCyc_GJ8G_3082_MONOMER

231. MNXR61646_i, EC 3.1.21.4, 3.1.21.5
   H2O + DNA <=> a double stranded DNA with 5'-terminal phosphate  (intracellular)
   Genes: MetaCyc_GJ8G_1187_MONOMER

232. MNXR36856_i, EC 3.1.21.3
   ATP + DNA <=> ADP + a double stranded DNA with 5'-terminal phosphate + phosphate  (intracellular)
   Genes: MetaCyc_GJ8G_547_MONOMER or MetaCyc_GJ8G_548_MONOMER or MetaCyc_GJ8G_549_MONOMER

233. MNXR14612_i, EC 2.7.7.48, 2.7.7.6
   diphosphate(3-) + RNA <=> RNA + ribonucleoside triphosphate  (intracellular)
   Genes: MetaCyc_GJ8G_254_MONOMER or MetaCyc_GJ8G_306_MONOMER or MetaCyc_GJ8G_307_MONOMER or MetaCyc_GJ8G_2810_MONOMER

234. MNXR17217_i, EC 2.7.7.56, 2.7.7.8
   RNA + ribonucleoside diphosphate <=> RNA + phosphate  (intracellular)
   Genes: MetaCyc_GJ8G_1474_MONOMER or MetaCyc_GJ8G_1315_MONOMER

235. MNXR62120_i
   H2O + 2'-deoxyribonucleoside triphosphate + an oxidized flavodoxin <=> a reduced flavodoxin + ribonucleoside triphosphate  (intracellular)
   Genes: MetaCyc_GJ8G_328_MONOMER

236. MNXR24366_i
   H2O + dGTP(3-) + an oxidized flavodoxin <=> a reduced flavodoxin + GTP  (intracellular)

237. MNXR24365_i
   H2O + dATP + an oxidized flavodoxin <=> ATP + a reduced flavodoxin  (intracellular)

238. MNXR24363_i
   H2O + dCTP(3-) + an oxidized flavodoxin <=> a reduced flavodoxin + CTP(3-)  (intracellular)

239. MNXR24364_i
   H2O + an oxidized flavodoxin + dUTP(3-) <=> UTP (3-) + a reduced flavodoxin  (intracellular)

240. MNXR20176_i, EC 6.3.4.15
   a biotinylated [BCCP monomer] + diphosphate(3-) + AMP <=> a [biotin-carboxyl-carrier protein monomer] + ATP + biotin  (intracellular)

241. MNXR61478_i, EC 2.3.3.5
   H2O + oxaloacetate + propanoyl-CoA <=> H(+) + CoA + (2S,3S)-2-methylcitrate(3-)  (intracellular)
   Genes: MetaCyc_GJ8G_1716_MONOMER

242. MNXR63856_i
   sn-glycerol 1-phosphate(2-) + a diacylglycerol prolipoprotein <=> a prolipoprotein + sn-glycerol 3-phosphate(2-)  (intracellular)
   Genes: MetaCyc_GJ8G_2732_MONOMER

243. MNXR1047_i, EC 1.11.1.6
   2 H2O + acetaldehyde <=> hydrogen peroxide + ethanol  (intracellular)
   Genes: MetaCyc_GJ8G_75_MONOMER

244. fluoroacetaldehyde:L-threonine aldehydetransferase, EC 2.2.1.8
   4-fluoro-L-threonine zwitterion + acetaldehyde <=> L-threonine zwitterion + fluoroacetaldehyde  (intracellular)

245. MNXR63891_i, EC 4.1.2.5
   2-amino-3-hydroxybutanoic acid <=> glycine + acetaldehyde  (intracellular)
   Genes: MetaCyc_GJ8G_2789_MONOMER

246. methanol:hydrogen-peroxide oxidoreductase, EC 1.11.1.21, 1.11.1.6, 1.11.1.7
   2 H2O + formaldehyde <=> methanol + hydrogen peroxide  (intracellular)
   Genes: LM5578_0074

247. citrate hydroxymutase, EC 4.2.1.3
   isocitrate(3-) <=> citrate  (intracellular)
   Genes: LM5578_1788

248. 3-isopropylmalate dehydratase, EC 4.2.1.33
   (2S)-2-isopropylmalate(2-) <=> (2R,3S)-3-isopropylmalate(2-)  (intracellular)
   Genes: LM5578_2191 or LM5578_2192 or MetaCyc_GJ8G_2221_MONOMER or MetaCyc_GJ8G_2222_MONOMER

249. MNXR20655_i, EC 1.8.4.-
   2 glutathione + an oxidized glutaredoxin <=> glutathione disulfide(2-) + a reduced glutaredoxin  (intracellular)

250. MNXR20792_i
   (S)-4,5-dihydroxypentane-2,3-dione <=> (2S,4S)-2-methyl-2,4-dihydroxydihydrofuran-3-one  (intracellular)

251. MNXR20794_i
   H2O + (2S,4S)-2-methyl-2,4-dihydroxydihydrofuran-3-one <=> (2S,4S)-2-methyl-2,3,3,4-tetrahydroxytetrahydrofuran  (intracellular)

252. MNXR62124_i
   (S)-4,5-dihydroxypentane-2,3-dione <=> (2R,4S)-2-methyl-2,4-dihydroxydihydrofuran-3-one  (intracellular)

253. MNXR62125_i
   H2O + (2R,4S)-2-methyl-2,4-dihydroxydihydrofuran-3-one <=> (2R,4S)-2-methyltetrahydrofuran-2,3,3,4-tetrol  (intracellular)

254. MNXR37313_i
   beta-D-glucose 1-phosphate(2-) <=> alpha-D-glucose 1-phosphate(2-)  (intracellular)

255. MNXR63885_i, EC 2.4.1.1
   phosphate + alpha-D-glucose <=> alpha-D-glucose 1-phosphate(2-) + alpha-D-glucose  (intracellular)
   Genes: MetaCyc_GJ8G_2733_MONOMER

256. MNXR39720_i, EC 3.2.1.20
   H2O + alpha-maltotriose <=> beta-maltose + alpha-D-glucose  (intracellular)
   Genes: MetaCyc_GJ8G_2360_MONOMER

257. MNXR39730_i, EC 2.4.1.25
   beta-D-glucose + alpha-maltotetraose <=> alpha-maltotriose + beta-maltose  (intracellular)

258. MNXR39737_i, EC 2.4.1.1
   alpha-maltotriose + alpha-D-glucose 1-phosphate(2-) <=> alpha-maltotetraose + phosphate  (intracellular)
   Genes: MetaCyc_GJ8G_2733_MONOMER

259. MNXR63884_i, EC 3.2.1.33
   H2O + limit dextrin <=> alpha-maltotetraose + a debranched limit dextrin  (intracellular)

260. MNXR19762_i, EC 3.2.1.33
   beta-D-glucose + a debranched limit dextrin <=> a limit dextrin with short branches + H2O  (intracellular)

261. MNXR63669_i, EC 2.4.1.25
   limit dextrin <=> a limit dextrin with short branches  (intracellular)

262. MNXR37839_i, EC 2.4.1.1
   alpha-D-glucose 1-phosphate(2-) <=> a debranched limit dextrin + phosphate  (intracellular)
   Genes: MetaCyc_GJ8G_2733_MONOMER

263. MNXR37145_i, EC 2.4.1.1
   alpha-maltotetraose + alpha-D-glucose 1-phosphate(2-) <=> glycogen + phosphate  (intracellular)
   Genes: MetaCyc_GJ8G_2733_MONOMER

264. MNXR61973_i, EC 2.4.1.1
   limit dextrin + alpha-D-glucose 1-phosphate(2-) <=> glycogen + phosphate  (intracellular)
   Genes: MetaCyc_GJ8G_2733_MONOMER

265. MNXR37560_i, EC 2.4.1.1
   a linear malto-oligosaccharide + phosphate <=> a linear malto-oligosaccharide + alpha-D-glucose 1-phosphate(2-)  (intracellular)
   Genes: MetaCyc_GJ8G_2733_MONOMER

266. 1,4-alpha-D-Glucan:orthophosphate alpha-D-glucosyltransferase, EC 2.4.1.1
   linear maltodextrin + phosphate <=> linear maltodextrin + alpha-D-glucose 1-phosphate(2-)  (intracellular)
   Genes: MetaCyc_GJ8G_2733_MONOMER

267. MNXR37629_i, EC 2.4.1.1
   a long-linear glucan + phosphate <=> a long-linear glucan + alpha-D-glucose 1-phosphate(2-)  (intracellular)
   Genes: MetaCyc_GJ8G_2733_MONOMER

268. MNXR62621_i
   H(+) + Fe(2+) + hydrogen peroxide <=> Fe(3+) + H2O + hydroxyl  (intracellular)

269. MNXR62372_i
   H(+) + 8-oxo-dGTP <=> dGTP(3-) + hydroxyl  (intracellular)

270. MNXR62371_i
   H(+) + 8-oxo-GTP <=> GTP + hydroxyl  (intracellular)

271. MNXR22215_i
   2 Fe(2+) + 2 dioxygen <=> 2 Fe(3+) + 2 superoxide  (intracellular)

272. superoxide:superoxide oxidoreductase, EC 1.15.1.1
   2 H(+) + 2 superoxide <=> hydrogen peroxide + dioxygen  (intracellular)
   Genes: MetaCyc_GJ8G_1584_MONOMER

273. MNXR24255_i
   beta-D-ribose <=> aldehydo-D-ribose  (intracellular)

274. MNXR5507_i, EC 3.2.2.-
   H2O + cytidine <=> aldehydo-D-ribose + cytosine  (intracellular)

275. MNXR6175_i, EC 3.2.2.3
   H2O + uridine <=> uracil + aldehydo-D-ribose  (intracellular)

276. MNXR20082_i, EC 3.2.2.7
   H2O + adenosine <=> adenine + aldehydo-D-ribose  (intracellular)

277. MNXR24172_i, EC 3.2.2.1
   H2O + guanosine <=> aldehydo-D-ribose + guanine  (intracellular)

278. MNXR21687_i, EC 2.4.2.1
   5'-deoxy-5'-fluoroadenosine + phosphate <=> 5-fluoro-5-deoxy-D-ribose-1-phosphate + adenine  (intracellular)
   Genes: MetaCyc_GJ8G_2088_MONOMER or MetaCyc_GJ8G_2184_MONOMER

279. MNXR21667_i, EC 2.4.2.1
   5'-chloro-5'-deoxyadenosine + phosphate <=> 5-chloro-5-deoxyribose 1-phosphate + adenine  (intracellular)
   Genes: MetaCyc_GJ8G_2088_MONOMER or MetaCyc_GJ8G_2184_MONOMER

280. MNXR24137_i, EC 3.2.2.27
   uracil + an AP(apurinic or apyrimidinic) site created by glycosylic bond cleavage <=> a DNA with uracil  (intracellular)
   Genes: MetaCyc_GJ8G_428_MONOMER or MetaCyc_GJ8G_1304_MONOMER

281. MNXR20621_i, EC 1.11.1.7
   2 H2O + 2 a phenoxyl radical of a phenolic donor <=> a phenolic donor + hydrogen peroxide  (intracellular)
   Genes: MetaCyc_GJ8G_2347_MONOMER

282. MNXR61538_i, EC 2.4.1.150
   H(+) + UDP + N-acetyl-β-D-glucosaminyl-1,6-β-D-galactosyl-1,4-N-acetyl-D-glucosaminyl-[glycoprotein] <=> UDP-N-acetyl-alpha-D-glucosamine(2-) + β-D-galactosyl-1,4-N-acetyl-β-D-glucosaminyl-[glycoprotein]  (intracellular)
   Genes: MetaCyc_GJ8G_2268_MONOMER

283. MNXR62083_i, EC 2.4.2.2
   H(+) + pyrimidine nucleoside + phosphate <=> alpha-D-ribose 1-phosphate(2-) + pyrimidine nucleobase  (intracellular)
   Genes: MetaCyc_GJ8G_2225_MONOMER

284. MNXR37237_i, EC 2.4.2.1
   purine ribonucleoside + phosphate <=> alpha-D-ribose 1-phosphate(2-) + purine nucleobase  (intracellular)
   Genes: MetaCyc_GJ8G_2088_MONOMER or MetaCyc_GJ8G_2184_MONOMER

285. RXN-14029
   a purine 2'-deoxyribonucleoside: + phosphate <=> purine nucleobase + 2-deoxy-alpha-D-ribose 1-phosphate(2-)  (intracellular)
   Genes: MetaCyc_GJ8G_2088_MONOMER or MetaCyc_GJ8G_2184_MONOMER

286. MNXR37677_i, EC 2.4.2.1
   purine ribonucleoside + arsenate(2-) <=> ribose-1-arsenate + purine nucleobase  (intracellular)
   Genes: MetaCyc_GJ8G_2088_MONOMER or MetaCyc_GJ8G_2184_MONOMER

287. MNXR21669_i, EC 4.2.1.-
   H2O + 5-chloro-4-hydroxy-2-oxopentanoate <=> 5-chloro-5-deoxy-D-ribonate  (intracellular)
   Genes: MetaCyc_GJ8G_2214_MONOMER

288. GTP 7,8-8,9-dihydrolase, EC 3.5.4.16
   H2O + GTP <=> H(+) + formate + 7,8-dihydroneopterin 3'-triphosphate(4-)  (intracellular)
   Genes: MetaCyc_GJ8G_2164_MONOMER

289. Formyl-L-methionyl peptide amidohydrolase, EC 3.5.1.88
   H2O + formyl-L-methionyl peptide <=> H(+) + formate + methionyl peptide  (intracellular)
   Genes: MetaCyc_GJ8G_1140_MONOMER

290. glycinamide ribonucleotide transformylase, EC 2.1.2.-
   H(+) + N(2)-formyl-N(1)-(5-phospho-D-ribosyl)glycinamide(2-) + ADP + phosphate <=> ATP + formate + N(1)-(5-phospho-D-ribosyl)glycinamide(1-)  (intracellular)
   Genes: MetaCyc_GJ8G_2001_MONOMER

291. MNXR20028_i, EC 4.2.99.18
   a 3'-terminal unsaturated sugar + a 5'-phosphopolynucleotide <=> a DNA containing abasic site  (intracellular)
   Genes: MetaCyc_GJ8G_2125_MONOMER

292. MNXR2316_i, EC 6.3.3.2
   (6R)-5,10-methenyltetrahydrofolate + ADP + phosphate <=> (6S)-5-formyltetrahydrofolate(2-) + ATP  (intracellular)

293. MNXR23438_i
   H2O + 7H-purine <=> 2 H(+) + 8-hydroxypurine  (intracellular)

294. MNXR23439_i
   H2O + 8-hydroxypurine <=> 6,8-dihydroxypurine  (intracellular)

295. MNXR23436_i
   H2O + hypoxanthine <=> 6,8-dihydroxypurine  (intracellular)

296. MNXR63612_i
   H2O + 6,8-dihydroxypurine <=> 4 H(+) + urate  (intracellular)

297. MNXR63873_i, EC 2.7.7.-
   single-stranded DNA <=> a short RNA Segment  (intracellular)
   Genes: MetaCyc_GJ8G_1600_MONOMER

298. MNXR19648_i, EC 3.1.21.2
   an AP(apurinic or apyrimidinic) site created by glycosylic bond cleavage <=> AP site removed from DNA  (intracellular)
   Genes: MetaCyc_GJ8G_1594_MONOMER

299. MNXR24194_i, EC 5.99.1.-
   a DNA segment <=> a DNA segment in reverse orientation  (intracellular)
   Genes: MetaCyc_GJ8G_1542_MONOMER

300. MNXR61637_i, EC 3.1.11.6
   H2O + single-stranded DNA <=> a single-stranded oligodeoxyribonucleotide + a nucleoside monophosphate  (intracellular)
   Genes: MetaCyc_GJ8G_1504_MONOMER

301. MNXR38001_i, EC 3.1.13.5
   a tRNA precursor with a 5' extension and a short 3' extension <=> a tRNA precursor with a 5' extension + a nucleoside monophosphate  (intracellular)

302. MNXR37999_i, EC 2.7.7.56
   ribonucleoside diphosphate + a tRNA precursor with a 5' extension <=> a tRNA precursor with a 5' extension and a short 3' extension + phosphate  (intracellular)
   Genes: MetaCyc_GJ8G_1315_MONOMER

303. MNXR19665_i, EC 3.1.26.5
   a tRNA precursor with a 5' extension and a short 3' extension <=> a single-stranded RNA + a tRNA precursor with a short 3' extension  (intracellular)
   Genes: MetaCyc_GJ8G_3_MONOMER

304. MNXR24308_i, EC 3.1.26.5
   a tRNA precursor with a 5' extension <=> a single-stranded RNA + an uncharged tRNA  (intracellular)
   Genes: MetaCyc_GJ8G_3_MONOMER

305. MNXR38000_i, EC 2.7.7.56
   ribonucleoside diphosphate + an uncharged tRNA <=> a tRNA precursor with a short 3' extension + phosphate  (intracellular)
   Genes: MetaCyc_GJ8G_1315_MONOMER

306. MNXR38002_i, EC 3.1.13.5
   a tRNA precursor with a short 3' extension <=> an uncharged tRNA + a nucleoside monophosphate  (intracellular)

307. MNXR37944_i, EC 3.1.13.1
   a tRNA precursor with a 5' extension and a long 3' trailer <=> a tRNA precursor with a 5' extension + a nucleoside monophosphate  (intracellular)
   Genes: MetaCyc_GJ8G_2699_MONOMER

308. MNXR37998_i, EC 3.1.13.1
   a tRNA precursor with a 5' extension and a long 3' trailer <=> a tRNA precursor with a 5' extension and a short 3' extension + a nucleoside monophosphate  (intracellular)
   Genes: MetaCyc_GJ8G_1474_MONOMER

309. MNXR24313_i, EC 3.1.26.12
   a polycistronic tRNA precursor <=> a tRNA precursor with a 5' extension and a short 3' extension + a polycistronic tRNA precursor  (intracellular)

310. MNXR24306_i, EC 3.1.26.12
   a polycistronic tRNA precursor <=> a polycistronic tRNA precursor + a tRNA precursor with a 5' extension and a long 3' trailer  (intracellular)

311. MNXR19906_i, EC 3.4.21.88
   cleaved repressor LexA <=> repressor LexA  (intracellular)
   Genes: MetaCyc_GJ8G_1445_MONOMER

312. MNXR62102_i, EC 2.5.1.17
   ATP + cob(I)yrinate a,c-diamide <=> adenosylcob(III)yrinate a,c-diamide + triphosphate(4-)  (intracellular)
   Genes: MetaCyc_GJ8G_1241_MONOMER

313. MNXR61702_i, EC 3.2.1.24
   A + alpha-D-mannose <=> H2O + alpha-D-mannoside  (intracellular)
   Genes: MetaCyc_GJ8G_439_MONOMER

314. 2-O-(6-phospho-alpha-D-mannosyl)-D-glycerate 6-phosphomannohydrolase, EC 3.2.1.170
   H2O + 2-O-(6-phospho-alpha-D-mannosyl)-D-glycerate <=> D-glycerate + D-mannopyranose 6-phosphate(2-)  (intracellular)
   Genes: MetaCyc_GJ8G_439_MONOMER

315. MNXR48354_i, EC 5.4.99.12
   a tRNA pseudouridine38-40 <=> a tRNA uridine38-40  (intracellular)
   Genes: MetaCyc_GJ8G_262_MONOMER

316. MNXR24206_i, EC 2.7.7.-
   an insertion sequence element IS30 <=> an insertion sequence IS30 with integrated transposon  (intracellular)
   Genes: MetaCyc_GJ8G_3086_MONOMER or MetaCyc_GJ8G_3096_MONOMER or MetaCyc_GJ8G_3097_MONOMER or MetaCyc_GJ8G_3151_MONOMER or MetaCyc_GJ8G_3152_MONOMER or MetaCyc_GJ8G_3156_MONOMER or MetaCyc_GJ8G_3158_MONOMER

317. MNXR62348_i, EC 3.4.16.4
   a peptidoglycan dimer (meso-diaminopimelate containing) + 2 H2O <=> a peptidoglycan with D,D cross-links (meso-diaminopimelate containing) + 2 D-alanine zwitterion + Undecaprenyl diphosphate  (intracellular)
   Genes: MetaCyc_GJ8G_2272_MONOMER

318. MNXR61525_i, EC 2.4.1.129
   undecaprenyldiphosphonato-N-acetyl-(N-acetylglucosaminyl)muramoyl-L-alanyl-gamma-D-glutamyl-L-lysyl-D-alanyl-D-alanine + peptidoglycan <=> peptidoglycan + Undecaprenyl diphosphate  (intracellular)
   Genes: MetaCyc_GJ8G_2468_MONOMER

319. MNXR63920_i, EC 2.4.1.129
   H(+) + a peptidoglycan dimer (meso-diaminopimelate containing) + Undecaprenyl diphosphate <=> 2 N-acetylmuramoyl-L-alanyl-D-glutamyl-meso-2,6-diaminopimelyl-D-alanyl-D-alanine-diphosphoundecaprenyl-N-acetylglucosamine  (intracellular)

320. MNXR20037_i, EC 5.3.3.14
   a cis-Δ3-decenoyl-[acp] <=> a trans-Δ2-decenoyl-[acp]  (intracellular)

321. MNXR61838_i, EC 5.99.1.3
   ATP + double-stranded DNA <=> a negatively supercoiled DNA + ADP + phosphate  (intracellular)
   Genes: MetaCyc_GJ8G_3077_MONOMER or MetaCyc_GJ8G_3078_MONOMER

322. MNXR20040_i, EC 5.99.1.2
   a negatively supercoiled DNA <=> a relaxed DNA  (intracellular)
   Genes: MetaCyc_GJ8G_3131_MONOMER or MetaCyc_GJ8G_104_MONOMER or MetaCyc_GJ8G_1418_MONOMER or MetaCyc_GJ8G_1429_MONOMER or MetaCyc_GJ8G_1430_MONOMER

323. MNXR63102_i, EC 3.2.1.21
   H2O + (R)-4-hydroxymandelonitrile beta-D-glucoside <=> beta-D-glucose + hydrogen cyanide + 4-hydroxybenzaldehyde  (intracellular)
   Genes: MetaCyc_GJ8G_3065_MONOMER

324. MNXR19791_i, EC 3.2.1.74
   beta-D-glucose + a 1,4-β-D-glucan <=> a 1,4-β-D-glucan  (intracellular)
   Genes: MetaCyc_GJ8G_3065_MONOMER

325. MNXR23025_i, EC 3.2.1.21
   H2O + cis-beta-D-glucosyl-2-hydroxycinnamate <=> beta-D-glucose + cis-2-coumarate  (intracellular)
   Genes: MetaCyc_GJ8G_3065_MONOMER

326. MNXR63103_i, EC 3.2.1.21
   H2O + linustatin <=> beta-D-glucose + linamarin  (intracellular)
   Genes: MetaCyc_GJ8G_3065_MONOMER

327. cellobiose glucohydrolase, EC 3.2.1.108, 3.2.1.21, 3.2.1.74
   2 beta-D-glucose <=> beta-cellobiose + H2O  (intracellular)
   Genes: MetaCyc_GJ8G_3065_MONOMER

328. MNXR63104_i, EC 3.2.1.21
   H2O + neolinustatin <=> beta-D-glucose + lotaustralin  (intracellular)
   Genes: MetaCyc_GJ8G_3065_MONOMER

329. MNXR49061_i, EC 3.2.1.21
   beta-D-glucose + a non glucosylated glucose acceptor <=> beta-D-glucoside + H2O  (intracellular)
   Genes: MetaCyc_GJ8G_3065_MONOMER

330. Carbamoyl-phosphate:putrescine carbamoyltransferase, EC 2.1.3.6
   H(+) + N-carbamoylputrescinium(1+) + phosphate <=> putrescine + carbamoyl phosphate(2-)  (intracellular)
   Genes: MetaCyc_GJ8G_3041_MONOMER

331. MNXR63871_i
   ADP + single-stranded DNA + phosphate <=> a supercoiled duplex DNA + ATP  (intracellular)
   Genes: MetaCyc_GJ8G_1986_MONOMER or MetaCyc_GJ8G_2130_MONOMER or MetaCyc_GJ8G_3023_MONOMER

332. MNXR62606_i, EC 3.1.1.29
   H2O + Asn-tRNA(Asn) <=> 2 H(+) + L-asparagine zwitterion + tRNA(Asn)  (intracellular)
   Genes: MetaCyc_GJ8G_2865_MONOMER

333. MNXR61873_i, EC 3.1.1.29
   H2O + N-substituted aminoacyl-tRNA <=> an N-substituted amino acid + polynucleotide  (intracellular)
   Genes: MetaCyc_GJ8G_2865_MONOMER

334. MNXR26369_i, EC 6.3.2.10
   H(+) + UDP-N-acetylmuramoyl-L-alanyl-gamma-D-glutamyl-L-lysyl-D-alanyl-D-alanine(3-) + ADP + phosphate <=> ATP + D-alanyl-D-alanine + UDP-N-acetylmuramoyl-L-alanyl-D-gamma-glutamyl-L-lysine(3-)  (intracellular)
   Genes: MetaCyc_GJ8G_937_MONOMER

335. MNXR20180_i, EC 1.3.8.1
   crotonoyl-CoA(4-) + a reduced electron-transfer flavoprotein <=> an oxidized electron-transfer flavoprotein + butanoyl-CoA  (intracellular)

336. MNXR61623_i, EC 2.8.3.9
   acetoacetate + butanoyl-CoA <=> butyrate + acetoacetyl-CoA  (intracellular)

337. ATP:protein phosphotransferase, EC 2.7.1.13, 2.7.11.1, 2.7.11.10, 2.7.11.11, 2.7.11.12, 2.7.11.13, 2.7.11.17, 2.7.11.21, 2.7.11.22, 2.7.11.24, 2.7.11.25, 2.7.11.30, 2.7.11.8, 2.7.11.9, 2.7.12.1, 2.7.12.2
   ATP + protein polypeptide chain <=> a phosphoprotein + ADP  (intracellular)
   Genes: MetaCyc_GJ8G_976_MONOMER or MetaCyc_GJ8G_2733_MONOMER

338. BIOMASS_REACTION
   glycine + L-tyrosine zwitterion + L-aspartate(1-) + L-lysinium(1+) + L-threonine zwitterion + L-isoleucine zwitterion + L-leucine zwitterion + L-valine zwitterion + L-argininium(1+) + L-asparagine zwitterion + glutamate(1-) + L-glutamine zwitterion + L-proline + L-histidine zwitterion + L-alanine zwitterion + L-serine + L-cysteine zwitterion + L-methionine zwitterion + L-phenylalanine + L-tryptophan zwitterion + AMP + GMP(3-) + CMP + UMP(2-) + dAMP + dGMP(2-) + dCMP(2-) + dTMP + glycogen + ATP => ADP + phosphate + biomass  (biomass)

339. MNXR63593_i, EC 1.11.1.7
   hydrogen peroxide + 2 Betanidin <=> betanidin quinone + 2 H2O + Betanidin  (intracellular)
   Genes: MetaCyc_GJ8G_2347_MONOMER

340. MNXR63988_i, EC 1.17.4.-
   H2O + dGDP + an oxidized NrdH glutaredoxin-like protein <=> GDP(2-) + a reduced NrdH glutaredoxin-like protein  (intracellular)

341. MNXR63987_i, EC 1.17.4.-
   H2O + dADP + an oxidized NrdH glutaredoxin-like protein <=> ADP + a reduced NrdH glutaredoxin-like protein  (intracellular)

342. MNXR62119_i, EC 1.17.4.-
   CDP + an oxidized NrdH glutaredoxin-like protein <=> H2O + dCDP + a reduced NrdH glutaredoxin-like protein  (intracellular)

343. MNXR63986_i, EC 1.17.4.-
   UDP + a reduced NrdH glutaredoxin-like protein <=> H2O + dUDP + an oxidized NrdH glutaredoxin-like protein  (intracellular)